# Teichoic acid biosynthesis - Mycoplasmopsis californica HAZ160_1
KEGG pathway mcm00552
Organism: Mycoplasmopsis californica HAZ160_1 (Prokaryotes > Bacteria > Mycoplasmatota > Mycoplasmopsis)
Derived from the reference map by orthology, which does not show that the pathway is active here.
Only part of this genome's gene assignments is listed here.
Class: Metabolism > Glycan biosynthesis and metabolism

[Reactions]
  CDP-choline + (FucNAc4N)1 (GalNAc)2 (Glc)1 (Rib-ol)1 (P)1 (PP-Und)1 => (Cho)1 (FucNAc4N)1 (GalNAc)2 (Glc)1 (Rib-ol)1 (P)2 (PP-Und)1. CDP-choline + G13199 <=> CMP + G13200 (R12821, EC 2.7.8.-). Catalysed by lipopolysaccharide cholinephosphotransferase: licD (MCAL160_0710).
